One subsystem of AGORA2 Enterococcus faecium UAA722, a genome-scale metabolic model of Enterococcus faecium UAA722, version 2.01: 101 reactions and 6 genes.

1. 2-methylpropionyl-ACPmalonyl-[acyl-carrier-protein] C-acyltransferase (decarboxylating), EC 2.3.1.41
   2-methylpropionyl-ACP,isobutyryl-ACP + H+ + Malonyl-[acyl-carrier protein] → 4-methyl-3-oxo-pentanoyl-ACP + acyl carrier protein + CO2  (cytosol)
   Genes: SKE_RS12255 and SKE_RS12235

2. 4-methyl-3-oxo-pentanoyl-ACPNADP+ oxidoreductase, EC 1.1.1.100
   4-methyl-3-oxo-pentanoyl-ACP + H+ + NADPH ⇌ 4-methyl-3-hydroxy-pentanoyl-ACP + NADP+  (cytosol)
   Genes: SKE_RS03965 or SKE_RS12250

3. 3-methylbutanoyl-ACPmalonyl-[acyl-carrier-protein] C-acyltransferase (decarboxylating), EC 2.3.1.41
   3-methylbutanoyl-ACP,isovaleryl-ACP + H+ + Malonyl-[acyl-carrier protein] → 5-methyl-3-oxo-hexanoyl-ACP + acyl carrier protein + CO2  (cytosol)
   Genes: SKE_RS12235 and SKE_RS12255

4. 5-methyl-3-oxo-hexanoyl-ACPNADP+ oxidoreductase, EC 1.1.1.100
   5-methyl-3-oxo-hexanoyl-ACP + H+ + NADPH ⇌ 5-methyl-3-hydroxy-hexanoyl-ACP + NADP+  (cytosol)
   Genes: SKE_RS12250 or SKE_RS03965

5. 5-methyl-3-hydroxy-hexanoyl-ACP hydro-lyase, EC 4.2.1.59
   5-methyl-3-hydroxy-hexanoyl-ACP → 5-methyl-trans-hex-2-enoyl-ACP + H2O  (cytosol)

6. 5-methyl-trans-hex-2-enoyl-ACPNAD+ oxidoreductase (A-specific), EC 1.3.1.9
   5-methyl-trans-hex-2-enoyl-ACP + H+ + NADH → 5-methyl-hexanoyl-ACP + NAD+  (cytosol)
   Genes: SKE_RS09750

7. 5-methyl-hexanoyl-ACPmalonyl-[acyl-carrier-protein] C-acyltransferase (decarboxylating), EC 2.3.1.41
   5-methyl-hexanoyl-ACP + H+ + Malonyl-[acyl-carrier protein] → 7-methyl-3-oxo-octanoyl-ACP + acyl carrier protein + CO2  (cytosol)
   Genes: SKE_RS12235 and SKE_RS12255

8. 7-methyl-3-oxo-octanoyl-ACPNADP+ oxidoreductase, EC 1.1.1.100
   7-methyl-3-oxo-octanoyl-ACP + H+ + NADPH ⇌ 7-methyl-3-hydroxy-octanoyl-ACP + NADP+  (cytosol)
   Genes: SKE_RS03965 or SKE_RS12250

9. 7-methyl-3-hydroxy-octanoyl-ACP hydro-lyase, EC 4.2.1.59
   7-methyl-3-hydroxy-octanoyl-ACP → 7-methyl-trans-oct-2-enoyl-ACP + H2O  (cytosol)

10. 7-methyl-trans-oct-2-enoyl-ACPNAD+ oxidoreductase (A-specific), EC 1.3.1.9
   7-methyl-trans-oct-2-enoyl-ACP + H+ + NADH → 7-methyl-octanoyl-ACP + NAD+  (cytosol)
   Genes: SKE_RS09750

11. 7-methyl-octanoyl-ACPmalonyl-[acyl-carrier-protein] C-acyltransferase (decarboxylating), EC 2.3.1.41
   7-methyl-octanoyl-ACP + H+ + Malonyl-[acyl-carrier protein] → 9-methyl-3-oxo-decanoyl-ACP + acyl carrier protein + CO2  (cytosol)
   Genes: SKE_RS12235 and SKE_RS12255

12. 9-methyl-3-oxo-decanoyl-ACPNADP+ oxidoreductase, EC 1.1.1.100
   9-methyl-3-oxo-decanoyl-ACP + H+ + NADPH ⇌ 9-methyl-3-hydroxy-decanoyl-ACP + NADP+  (cytosol)
   Genes: SKE_RS12250 or SKE_RS03965

13. 9-methyl-3-hydroxy-decanoyl-ACP hydro-lyase, EC 4.2.1.59
   9-methyl-3-hydroxy-decanoyl-ACP → 9-methyl-trans-dec-2-enoyl-ACP + H2O  (cytosol)

14. 9-methyl-trans-dec-2-enoyl-ACPNAD+ oxidoreductase (A-specific), EC 1.3.1.9
   9-methyl-trans-dec-2-enoyl-ACP + H+ + NADH → 9-methyl-decanoyl-ACP + NAD+  (cytosol)
   Genes: SKE_RS09750

15. 9-methyl-decanoyl-ACPmalonyl-[acyl-carrier-protein] C-acyltransferase (decarboxylating), EC 2.3.1.41
   9-methyl-decanoyl-ACP + H+ + Malonyl-[acyl-carrier protein] → 11-methyl-3-oxo-dodecanoyl-ACP + acyl carrier protein + CO2  (cytosol)
   Genes: SKE_RS12235 and SKE_RS12255

16. 11-methyl-3-oxo-dodecanoyl-ACPNADP+ oxidoreductase, EC 1.1.1.100
   11-methyl-3-oxo-dodecanoyl-ACP + H+ + NADPH ⇌ 11-methyl-3-hydroxy-dodecanoyl-ACP + NADP+  (cytosol)
   Genes: SKE_RS03965 or SKE_RS12250

17. 11-methyl-3-hydroxy-dodecanoyl-ACP hydro-lyase, EC 4.2.1.59
   11-methyl-3-hydroxy-dodecanoyl-ACP → 11-methyl-trans-dodec-2-enoyl-ACP + H2O  (cytosol)

18. 11-methyl-trans-dodec-2-enoyl-ACPNAD+ oxidoreductase (A-specific), EC 1.3.1.9
   11-methyl-trans-dodec-2-enoyl-ACP + H+ + NADH → 11-methyl-dodecanoyl-ACP + NAD+  (cytosol)
   Genes: SKE_RS09750

19. 11-methyl-dodecanoyl-ACPmalonyl-[acyl-carrier-protein] C-acyltransferase (decarboxylating), EC 2.3.1.41
   11-methyl-dodecanoyl-ACP + H+ + Malonyl-[acyl-carrier protein] → 13-methyl-3-oxo-tetra-decanoyl-ACP + acyl carrier protein + CO2  (cytosol)
   Genes: SKE_RS12255 and SKE_RS12235

20. 13-methyl-3-oxo-tetra-decanoyl-ACPNADP+ oxidoreductase, EC 1.1.1.100
   13-methyl-3-oxo-tetra-decanoyl-ACP + H+ + NADPH ⇌ 13-methyl-3-hydroxy-tetra-decanoyl-ACP + NADP+  (cytosol)
   Genes: SKE_RS12250 or SKE_RS03965

21. 13-methyl-3-hydroxy-tetra-decanoyl-ACP hydro-lyase, EC 4.2.1.59
   13-methyl-3-hydroxy-tetra-decanoyl-ACP → 13-methyl-trans-tetra-dec-2-enoyl-ACP + H2O  (cytosol)

22. 13-methyl-trans-tetra-dec-2-enoyl-ACPNAD+ oxidoreductase (A-specific), EC 1.3.1.9
   13-methyl-trans-tetra-dec-2-enoyl-ACP + H+ + NADH → 13-methyl-tetra-decanoyl-ACP + NAD+  (cytosol)
   Genes: SKE_RS09750

23. 13-methyl-tetra-decanoyl-ACPmalonyl-[acyl-carrier-protein] C-acyltransferase (decarboxylating), EC 2.3.1.41
   13-methyl-tetra-decanoyl-ACP + H+ + Malonyl-[acyl-carrier protein] → 15-methyl-3-oxo-hexa-decanoyl-ACP + acyl carrier protein + CO2  (cytosol)
   Genes: SKE_RS12235 and SKE_RS12255

24. 15-methyl-3-oxo-hexa-decanoyl-ACPNADP+ oxidoreductase, EC 1.1.1.100
   15-methyl-3-oxo-hexa-decanoyl-ACP + H+ + NADPH ⇌ 15-methyl-3-hydroxy-hexa-decanoyl-ACP + NADP+  (cytosol)
   Genes: SKE_RS03965 or SKE_RS12250

25. 15-methyl-3-hydroxy-hexa-decanoyl-ACP hydro-lyase, EC 4.2.1.59
   15-methyl-3-hydroxy-hexa-decanoyl-ACP → 15-methyl-trans-hexa-dec-2-enoyl-ACP + H2O  (cytosol)

26. 15-methyl-trans-hexa-dec-2-enoyl-ACPNAD+ oxidoreductase (A-specific), EC 1.3.1.9
   15-methyl-trans-hexa-dec-2-enoyl-ACP + H+ + NADH → 15-methyl-hexa-decanoyl-ACP + NAD+  (cytosol)
   Genes: SKE_RS09750

27. 4-methyl-3-oxo-hexanoyl-ACPmalonyl-[acyl-carrier-protein] C-acyltransferase (decarboxylating), EC 2.3.1.41
   2-methylbutanoyl-ACP,2-methylbutyryl-ACP + H+ + Malonyl-[acyl-carrier protein] → 4-methyl-3-oxo-hexanoyl-ACP + acyl carrier protein + CO2  (cytosol)
   Genes: SKE_RS12235 and SKE_RS12255

28. 4-methyl-3-oxo-hexanoyl-ACPNADP+ oxidoreductase, EC 1.1.1.100
   4-methyl-3-oxo-hexanoyl-ACP + H+ + NADPH ⇌ 4-methyl-3-hydroxy-hexanoyl-ACP + NADP+  (cytosol)
   Genes: SKE_RS03965 or SKE_RS12250

29. 4-methyl-3-hydroxy-hexanoyl-ACP hydro-lyase, EC 4.2.1.59
   4-methyl-3-hydroxy-hexanoyl-ACP → 4-methyl-trans-hex-2-enoyl-ACP + H2O  (cytosol)

30. 4-methyl-trans-hex-2-enoyl-ACPNAD+ oxidoreductase (A-specific), EC 1.3.1.9
   4-methyl-trans-hex-2-enoyl-ACP + H+ + NADH → 4-methyl-hexanoyl-ACP + NAD+  (cytosol)
   Genes: SKE_RS09750

31. 4-methyl-hexanoyl-ACPmalonyl-[acyl-carrier-protein] C-acyltransferase (decarboxylating), EC 2.3.1.41
   4-methyl-hexanoyl-ACP + H+ + Malonyl-[acyl-carrier protein] → 6-methyl-3-oxo-octanoyl-ACP + acyl carrier protein + CO2  (cytosol)
   Genes: SKE_RS12255 and SKE_RS12235

32. 6-methyl-3-oxo-octanoyl-ACPNADP+ oxidoreductase, EC 1.1.1.100
   6-methyl-3-oxo-octanoyl-ACP + H+ + NADPH ⇌ 6-methyl-3-hydroxy-octanoyl-ACP + NADP+  (cytosol)
   Genes: SKE_RS03965 or SKE_RS12250

33. 6-methyl-3-hydroxy-octanoyl-ACP hydro-lyase, EC 4.2.1.59
   6-methyl-3-hydroxy-octanoyl-ACP → 6-methyl-trans-oct-2-enoyl-ACP + H2O  (cytosol)

34. 6-methyl-trans-oct-2-enoyl-ACPNAD+ oxidoreductase (A-specific), EC 1.3.1.9
   6-methyl-trans-oct-2-enoyl-ACP + H+ + NADH → 6-methyl-octanoyl-ACP + NAD+  (cytosol)
   Genes: SKE_RS09750

35. 6-methyl-octanoyl-ACPmalonyl-[acyl-carrier-protein] C-acyltransferase (decarboxylating), EC 2.3.1.41
   6-methyl-octanoyl-ACP + H+ + Malonyl-[acyl-carrier protein] → 8-methyl-3-oxo-decanoyl-ACP + acyl carrier protein + CO2  (cytosol)
   Genes: SKE_RS12255 and SKE_RS12235

36. 8-methyl-3-oxo-decanoyl-ACPNADP+ oxidoreductase, EC 1.1.1.100
   8-methyl-3-oxo-decanoyl-ACP + H+ + NADPH ⇌ 8-methyl-3-hydroxy-decanoyl-ACP + NADP+  (cytosol)
   Genes: SKE_RS03965 or SKE_RS12250

37. 8-methyl-3-hydroxy-decanoyl-ACP hydro-lyase, EC 4.2.1.59
   8-methyl-3-hydroxy-decanoyl-ACP → 8-methyl-trans-dec-2-enoyl-ACP + H2O  (cytosol)

38. 8-methyl-trans-dec-2-enoyl-ACPNAD+ oxidoreductase (A-specific), EC 1.3.1.9
   8-methyl-trans-dec-2-enoyl-ACP + H+ + NADH → 8-methyl-decanoyl-ACP + NAD+  (cytosol)
   Genes: SKE_RS09750

39. 8-methyl-decanoyl-ACPmalonyl-[acyl-carrier-protein] C-acyltransferase (decarboxylating), EC 2.3.1.41
   8-methyl-decanoyl-ACP + H+ + Malonyl-[acyl-carrier protein] → 10-methyl-3-oxo-dodecanoyl-ACP + acyl carrier protein + CO2  (cytosol)
   Genes: SKE_RS12235 and SKE_RS12255

40. 10-methyl-3-oxo-dodecanoyl-ACPNADP+ oxidoreductase, EC 1.1.1.100
   10-methyl-3-oxo-dodecanoyl-ACP + H+ + NADPH ⇌ 10-methyl-3-hydroxy-dodecanoyl-ACP + NADP+  (cytosol)
   Genes: SKE_RS12250 or SKE_RS03965

41. 10-methyl-3-hydroxy-dodecanoyl-ACP hydro-lyase, EC 4.2.1.59
   10-methyl-3-hydroxy-dodecanoyl-ACP → 10-methyl-trans-dodec-2-enoyl-ACP + H2O  (cytosol)

42. 10-methyl-trans-dodec-2-enoyl-ACPNAD+ oxidoreductase (A-specific), EC 1.3.1.9
   10-methyl-trans-dodec-2-enoyl-ACP + H+ + NADH → 10-methyl-dodecanoyl-ACP + NAD+  (cytosol)
   Genes: SKE_RS09750

43. 10-methyl-dodecanoyl-ACPmalonyl-[acyl-carrier-protein] C-acyltransferase (decarboxylating), EC 2.3.1.41
   10-methyl-dodecanoyl-ACP + H+ + Malonyl-[acyl-carrier protein] → 12-methyl-3-oxo-tetra-decanoyl-ACP + acyl carrier protein + CO2  (cytosol)
   Genes: SKE_RS12235 and SKE_RS12255

44. 12-methyl-3-oxo-tetra-decanoyl-ACPNADP+ oxidoreductase, EC 1.1.1.100
   12-methyl-3-oxo-tetra-decanoyl-ACP + H+ + NADPH ⇌ 12-methyl-3-hydroxy-tetra-decanoyl-ACP + NADP+  (cytosol)
   Genes: SKE_RS12250 or SKE_RS03965

45. 12-methyl-3-hydroxy-tetra-decanoyl-ACP hydro-lyase, EC 4.2.1.59
   12-methyl-3-hydroxy-tetra-decanoyl-ACP → 12-methyl-trans-tetra-dec-2-enoyl-ACP + H2O  (cytosol)

46. 12-methyl-trans-tetra-dec-2-enoyl-ACPNAD+ oxidoreductase (A-specific), EC 1.3.1.9
   12-methyl-trans-tetra-dec-2-enoyl-ACP + H+ + NADH → 12-methyl-tetra-decanoyl-ACP + NAD+  (cytosol)
   Genes: SKE_RS09750

47. 12-methyl-tetra-decanoyl-ACPmalonyl-[acyl-carrier-protein] C-acyltransferase (decarboxylating), EC 2.3.1.41
   12-methyl-tetra-decanoyl-ACP + H+ + Malonyl-[acyl-carrier protein] → 14-methyl-3-oxo-hexa-decanoyl-ACP + acyl carrier protein + CO2  (cytosol)
   Genes: SKE_RS12255 and SKE_RS12235

48. 14-methyl-3-oxo-hexa-decanoyl-ACPNADP+ oxidoreductase, EC 1.1.1.100
   14-methyl-3-oxo-hexa-decanoyl-ACP + H+ + NADPH ⇌ 14-methyl-3-hydroxy-hexa-decanoyl-ACP + NADP+  (cytosol)
   Genes: SKE_RS12250 or SKE_RS03965

49. 14-methyl-3-hydroxy-hexa-decanoyl-ACP hydro-lyase, EC 4.2.1.59
   14-methyl-3-hydroxy-hexa-decanoyl-ACP → 14-methyl-trans-hexa-dec-2-enoyl-ACP + H2O  (cytosol)

50. 14-methyl-trans-hexa-dec-2-enoyl-ACPNAD+ oxidoreductase (A-specific), EC 1.3.1.9
   14-methyl-trans-hexa-dec-2-enoyl-ACP + H+ + NADH → 14-methyl-hexa-decanoyl-ACP + NAD+  (cytosol)
   Genes: SKE_RS09750

51. enoyl-[acyl-carrier-protein] reductase (NADH) (n-C10:0), EC 1.3.1.9
   H+ + NADH + trans-Dec-2-enoyl-[acyl-carrier protein] → Decanoyl-ACP (n-C10:0ACP) + NAD+  (cytosol)
   Genes: SKE_RS09750

52. 3-oxoacyl-[acyl-carrier-protein] synthase (n-C12:0), EC 2.3.1.41
   Decanoyl-ACP (n-C10:0ACP) + H+ + Malonyl-[acyl-carrier protein] → 3-Oxododecanoyl-[acyl-carrier protein] + acyl carrier protein + CO2  (cytosol)
   Genes: SKE_RS12235 and SKE_RS12255

53. 3-oxoacyl-[acyl-carrier-protein] reductase (n-C12:0), EC 1.1.1.100
   3-Oxododecanoyl-[acyl-carrier protein] + H+ + NADPH ⇌ (R)-3-Hydroxydodecanoyl-[acyl-carrier protein] + NADP+  (cytosol)
   Genes: SKE_RS03965 or SKE_RS12250

54. 10-methyl-trans-undec-2-enoyl-ACPNAD+ oxidoreductase (A-specific), EC 1.3.1.9
   10-methyl-trans-undec-2-enoyl-ACP + H+ + NADH → 10-methyl-undecanoyl-ACP + NAD+  (cytosol)
   Genes: SKE_RS09750

55. 10-methyl-undecanoyl-ACPmalonyl-[acyl-carrier-protein] C-acyltransferase (decarboxylating), EC 2.3.1.41
   10-methyl-undecanoyl-ACP + H+ + Malonyl-[acyl-carrier protein] → 12-methyl-3-oxo-tridecanoyl-ACP + acyl carrier protein + CO2  (cytosol)
   Genes: SKE_RS12255 and SKE_RS12235

56. 12-methyl-3-oxo-tridecanoyl-ACPNADP+ oxidoreductase, EC 1.1.1.100
   12-methyl-3-oxo-tridecanoyl-ACP + H+ + NADPH ⇌ 12-methyl-3-hydroxy-tridecanoyl-ACP + NADP+  (cytosol)
   Genes: SKE_RS03965 or SKE_RS12250

57. enoyl-[acyl-carrier-protein] reductase (NADH) (n-C12:0), EC 1.3.1.9
   H+ + NADH + trans-Dodec-2-enoyl-[acyl-carrier protein] → Dodecanoyl-ACP (n-C12:0ACP) + NAD+  (cytosol)
   Genes: SKE_RS09750

58. 3-oxoacyl-[acyl-carrier-protein] synthase (n-C14:0), EC 2.3.1.41
   Dodecanoyl-ACP (n-C12:0ACP) + H+ + Malonyl-[acyl-carrier protein] → 3-Oxotetradecanoyl-[acyl-carrier protein] + acyl carrier protein + CO2  (cytosol)
   Genes: SKE_RS12255 and SKE_RS12235

59. 3-oxoacyl-[acyl-carrier-protein] reductase (n-C14:0), EC 1.1.1.100
   3-Oxotetradecanoyl-[acyl-carrier protein] + H+ + NADPH ⇌ (R)-3-Hydroxytetradecanoyl-[acyl-carrier protein] + NADP+  (cytosol)
   Genes: SKE_RS12250 or SKE_RS03965

60. 12-methyl-trans-tridec-2-enoyl-ACPNAD+ oxidoreductase (A-specific), EC 1.3.1.9
   12-methyl-trans-tridec-2-enoyl-ACP + H+ + NADH → 12-methyl-tridecanoyl-ACP + NAD+  (cytosol)
   Genes: SKE_RS09750

61. 12-methyl-tridecanoyl-ACPmalonyl-[acyl-carrier-protein] C-acyltransferase (decarboxylating), EC 2.3.1.41
   12-methyl-tridecanoyl-ACP + H+ + Malonyl-[acyl-carrier protein] → 14-methyl-3-oxo-pentadecanoyl-ACP + acyl carrier protein + CO2  (cytosol)
   Genes: SKE_RS12235 and SKE_RS12255

62. 14-methyl-3-oxo-pentadecanoyl-ACPNADP+ oxidoreductase, EC 1.1.1.100
   14-methyl-3-oxo-pentadecanoyl-ACP + H+ + NADPH ⇌ 14-methyl-3-hydroxy-pentadecanoyl-ACP + NADP+  (cytosol)
   Genes: SKE_RS03965 or SKE_RS12250

63. enoyl-[acyl-carrier-protein] reductase (NADH) (n-C14:0), EC 1.3.1.9
   H+ + NADH + trans-Tetradec-2-enoyl-[acyl-carrier protein] → Myristoyl-ACP (n-C14:0ACP) + NAD+  (cytosol)
   Genes: SKE_RS09750

64. 3-oxoacyl-[acyl-carrier-protein] synthase (n-C16:0), EC 2.3.1.41
   H+ + Malonyl-[acyl-carrier protein] + Myristoyl-ACP (n-C14:0ACP) → 3-Oxohexadecanoyl-[acyl-carrier protein] + acyl carrier protein + CO2  (cytosol)
   Genes: SKE_RS12255 and SKE_RS12235

65. 3-oxoacyl-[acyl-carrier-protein] reductase (n-C16:0), EC 1.1.1.100
   3-Oxohexadecanoyl-[acyl-carrier protein] + H+ + NADPH ⇌ R-3-hydroxypalmitoyl-[acyl-carrier protein] + NADP+  (cytosol)
   Genes: SKE_RS03965 or SKE_RS12250

66. 14-methyl-trans-pentadec-2-enoyl-ACPNAD+ oxidoreductase (A-specific), EC 1.3.1.9
   14-methyl-trans-pentadec-2-enoyl-ACP + H+ + NADH → 14-methyl-pentadecanoyl-ACP + NAD+  (cytosol)
   Genes: SKE_RS09750

67. enoyl-[acyl-carrier-protein] reductase (NADH) (n-C16:0), EC 1.3.1.9
   H+ + NADH + trans-Hexadec-2-enoyl-[acyl-carrier protein] → NAD+ + Palmitoyl-ACP (n-C16:0ACP)  (cytosol)
   Genes: SKE_RS09750

68. 3-oxoacyl-[acyl-carrier-protein] synthase (n-C18:0), EC 2.3.1.41
   H+ + Malonyl-[acyl-carrier protein] + Palmitoyl-ACP (n-C16:0ACP) → 3-Oxooctadecanoyl-[acyl-carrier protein] + acyl carrier protein + CO2  (cytosol)
   Genes: SKE_RS12255 and SKE_RS12235

69. 3-oxoacyl-[acyl-carrier-protein] reductase (n-C18:0), EC 1.1.1.100
   3-Oxooctadecanoyl-[acyl-carrier protein] + H+ + NADPH ⇌ (R)-3-Hydroxyoctadecanoyl-[acyl-carrier protein] + NADP+  (cytosol)
   Genes: SKE_RS03965 or SKE_RS12250

70. enoyl-[acyl-carrier-protein] reductase (NADH) (n-C18:0), EC 1.3.1.9
   H+ + NADH + trans-octadec-2-enoyl-[acyl-carrier protein] → NAD+ + Octadecanoyl-ACP (n-C18:0ACP)  (cytosol)
   Genes: SKE_RS09750

71. enoyl-[acyl-carrier-protein] reductase (NADH) (n-C4:0), EC 1.3.1.9
   But-2-enoyl-[acyl-carrier protein] + H+ + NADH → Butyryl-ACP (n-C4:0ACP) + NAD+  (cytosol)
   Genes: SKE_RS09750

72. 3-oxoacyl-[acyl-carrier-protein] synthase (n-C6:0), EC 2.3.1.41
   Butyryl-ACP (n-C4:0ACP) + H+ + Malonyl-[acyl-carrier protein] → 3-Oxohexanoyl-[acyl-carrier protein] + acyl carrier protein + CO2  (cytosol)
   Genes: SKE_RS12255 and SKE_RS12235

73. 3-oxoacyl-[acyl-carrier-protein] reductase (n-C6:0), EC 1.1.1.100
   3-Oxohexanoyl-[acyl-carrier protein] + H+ + NADPH ⇌ (R)-3-Hydroxyhexanoyl-[acyl-carrier protein] + NADP+  (cytosol)
   Genes: SKE_RS12250 or SKE_RS03965

74. 4-methyl-trans-pent-2-enoyl-ACPNAD+ oxidoreductase (A-specific), EC 1.3.1.9
   4-methyl-trans-pent-2-enoyl-ACP + H+ + NADH → 4-methyl-pentanoyl-ACP + NAD+  (cytosol)
   Genes: SKE_RS09750

75. 4-methyl-pentanoyl-ACPmalonyl-[acyl-carrier-protein] C-acyltransferase (decarboxylating), EC 2.3.1.41
   4-methyl-pentanoyl-ACP + H+ + Malonyl-[acyl-carrier protein] → 6-methyl-3-oxo-heptanoyl-ACP + acyl carrier protein + CO2  (cytosol)
   Genes: SKE_RS12255 and SKE_RS12235

76. 6-methyl-3-oxo-heptanoyl-ACPNADP+ oxidoreductase, EC 1.1.1.100
   6-methyl-3-oxo-heptanoyl-ACP + H+ + NADPH ⇌ 6-methyl-3-hydroxy-heptanoyl-ACP + NADP+  (cytosol)
   Genes: SKE_RS12250 or SKE_RS03965

77. enoyl-[acyl-carrier-protein] reductase (NADH) (n-C6:0), EC 1.3.1.9
   H+ + NADH + trans-Hex-2-enoyl-[acyl-carrier protein] → Hexanoyl-ACP (n-C6:0ACP) + NAD+  (cytosol)
   Genes: SKE_RS09750

78. 3-oxoacyl-[acyl-carrier-protein] synthase (n-C8:0), EC 2.3.1.41
   H+ + Hexanoyl-ACP (n-C6:0ACP) + Malonyl-[acyl-carrier protein] → 3-Oxooctanoyl-[acyl-carrier protein] + acyl carrier protein + CO2  (cytosol)
   Genes: SKE_RS12255 and SKE_RS12235

79. 3-oxoacyl-[acyl-carrier-protein] reductase (n-C8:0), EC 1.1.1.100
   3-Oxooctanoyl-[acyl-carrier protein] + H+ + NADPH ⇌ (R)-3-Hydroxyoctanoyl-[acyl-carrier protein] + NADP+  (cytosol)
   Genes: SKE_RS12250 or SKE_RS03965

80. 6-methyl-trans-hept-2-enoyl-ACPNAD+ oxidoreductase (A-specific), EC 1.3.1.9
   6-methyl-trans-hept-2-enoyl-ACP + H+ + NADH → 6-methyl-heptanoyl-ACP + NAD+  (cytosol)
   Genes: SKE_RS09750

81. 6-methyl-heptanoyl-ACPmalonyl-[acyl-carrier-protein] C-acyltransferase (decarboxylating), EC 2.3.1.41
   6-methyl-heptanoyl-ACP + H+ + Malonyl-[acyl-carrier protein] → 8-methyl-3-oxo-nonanoyl-ACP + acyl carrier protein + CO2  (cytosol)
   Genes: SKE_RS12235 and SKE_RS12255

82. 8-methyl-3-oxo-nonanoyl-ACPNADP+ oxidoreductase, EC 1.1.1.100
   8-methyl-3-oxo-nonanoyl-ACP + H+ + NADPH ⇌ 8-methyl-3-hydroxy-nonanoyl-ACP + NADP+  (cytosol)
   Genes: SKE_RS03965 or SKE_RS12250

83. enoyl-[acyl-carrier-protein] reductase (NADH) (n-C8:0), EC 1.3.1.9
   H+ + NADH + trans-Oct-2-enoyl-[acyl-carrier protein] → NAD+ + Octanoyl-ACP (n-C8:0ACP)  (cytosol)
   Genes: SKE_RS09750

84. 3-oxoacyl-[acyl-carrier-protein] synthase (n-C10:0), EC 2.3.1.41
   H+ + Malonyl-[acyl-carrier protein] + Octanoyl-ACP (n-C8:0ACP) → 3-Oxodecanoyl-[acyl-carrier protein] + acyl carrier protein + CO2  (cytosol)
   Genes: SKE_RS12235 and SKE_RS12255

85. 3-oxoacyl-[acyl-carrier-protein] reductase (n-C10:0), EC 1.1.1.100
   3-Oxodecanoyl-[acyl-carrier protein] + H+ + NADPH ⇌ (R)-3-Hydroxydecanoyl-[acyl-carrier protein] + NADP+  (cytosol)
   Genes: SKE_RS03965 or SKE_RS12250

86. 8-methyl-trans-non-2-enoyl-ACPNAD+ oxidoreductase (A-specific), EC 1.3.1.9
   8-methyl-trans-non-2-enoyl-ACP + H+ + NADH → 8-methyl-nonanoyl-ACP + NAD+  (cytosol)
   Genes: SKE_RS09750

87. 8-methyl-nonanoyl-ACPmalonyl-[acyl-carrier-protein] C-acyltransferase (decarboxylating), EC 2.3.1.41
   8-methyl-nonanoyl-ACP + H+ + Malonyl-[acyl-carrier protein] → 10-methyl-3-oxo-undecanoyl-ACP + acyl carrier protein + CO2  (cytosol)
   Genes: SKE_RS12255 and SKE_RS12235

88. 10-methyl-3-oxo-undecanoyl-ACPNADP+ oxidoreductase, EC 1.1.1.100
   10-methyl-3-oxo-undecanoyl-ACP + H+ + NADPH ⇌ 10-methyl-3-hydroxy-undecanoyl-ACP + NADP+  (cytosol)
   Genes: SKE_RS12250 or SKE_RS03965

89. Fatty-Acid- Coenzyme A Ligase (Tetradecanoate), EC 6.2.1.3
   ATP + CoA + tetradecanoate (n-C14:0) → AMP + Diphosphate + Tetradecanoyl-CoA (n-C14:0CoA)  (cytosol)
   Genes: SKE_RS09290

90. C160 Fatty Acid Activation, EC 6.2.1.3
   ATP + CoA + Hexadecanoate (n-C16:0) → AMP + Palmitoyl-CoA (n-C16:0CoA) + Diphosphate  (cytosol)
   Genes: SKE_RS09290

91. Fatty-Acid- Coenzyme A Ligase (Hexadecenoate)
   ATP + CoA + Hexadecenoate (n-C16:1) ⇌ AMP + Hexadecenoyl-CoA (n-C16:1CoA) + Diphosphate  (cytosol)
   Genes: SKE_RS09290

92. C180 Fatty Acid Activation, EC 6.2.1.3
   ATP + CoA + octadecanoate (n-C18:0) → AMP + Diphosphate + Stearoyl-CoA (n-C18:0CoA)  (cytosol)
   Genes: SKE_RS09290

93. C181 Fatty Acid Activation, EC 6.2.1.3
   ATP + CoA + octadecenoate (n-C18:1) → AMP + Octadecenoyl-CoA (n-C18:1CoA) + Diphosphate  (cytosol)
   Genes: SKE_RS09290

94. fatty-acid--CoA ligase (ANTEISO15), EC 6.2.1.3
   ATP + CoA + Fatty acid (Anteiso-C15:0) ⇌ fa4coa,Anteiso-C15:0 CoA Anteisopentadecanoyl-CoA + AMP + Diphosphate  (cytosol)
   Genes: SKE_RS09290

95. fatty-acid--CoA ligase (ANTEISO17), EC 6.2.1.3
   ATP + CoA + Fatty acid (Anteiso-C17:0) ⇌ fa12coa,Anteiso-C17:0 CoA Anteisoheptadecanoyl-CoA + AMP + Diphosphate  (cytosol)
   Genes: SKE_RS09290

96. fatty-acid--CoA ligase (ISO14), EC 6.2.1.3
   ATP + CoA + Fatty acid (Iso-C14:0) ⇌ AMP + fa1coa,Iso-C14:0 CoA Isotetradecanoyl-CoA + Diphosphate  (cytosol)
   Genes: SKE_RS09290

97. fatty-acid--CoA ligase (ISO15), EC 6.2.1.3
   ATP + CoA + Fatty acid (Iso-C15:0) ⇌ AMP + fa3coa,Iso-C15:0 CoA Isopentadecanoyl-CoA + Diphosphate  (cytosol)
   Genes: SKE_RS09290

98. fatty-acid--CoA ligase (ISO16), EC 6.2.1.3
   ATP + CoA + Fatty acid (iso-C16:0) ⇌ AMP + fa6coa,Iso-C16:0 CoA Isohexadecanoyl-CoA + Diphosphate  (cytosol)
   Genes: SKE_RS09290

99. fatty-acid--CoA ligase (ISO17), EC 6.2.1.3
   ATP + CoA + Fatty acid (Iso-C17:0) ⇌ AMP + fa11coa, Iso-C17:0 CoA Isoheptadecanoyl-CoA + Diphosphate  (cytosol)
   Genes: SKE_RS09290

100. beta-ketoacyl-ACP synthase, EC 2.3.1.41
   Acetyl-ACP + H+ + Malonyl-[acyl-carrier protein] → acyl carrier protein + Acetoacetyl-ACP + CO2  (cytosol)
   Genes: SKE_RS12255 and SKE_RS12235

101. 3-oxoacyl-[acyl-carrier-protein] reductase (n-C4:0), EC 1.1.1.100
   Acetoacetyl-ACP + H+ + NADPH ⇌ (3R)-3-Hydroxyacyl-[acyl-carrier protein] + NADP+  (cytosol)
   Genes: SKE_RS03965 or SKE_RS12250

Subsystem: Fatty acid synthesis